Alcanivorax-pacificus (paromita98/RECONSTRUCTION-OF-GENOME-SCALE-METABOLIC-MODEL): Exchange and demand reactions
Organism: Isoalcanivorax pacificus
157 reactions.

Boundary reactions, extracellular space, both ways: Phosphate; Mn2+; Zn2+; Sulfate; Co2+; Nitrate; fe3; H+; Na+; NH3; Ca2+; Cu2+; Fe2+; K+; Molybdate; Cl-; H2O; CO2; O2; Mg.

Boundary reactions, extracellular space, leaves the system: D-Glucose; Heme; Urea; Choline; Galactose; Putrescine; L-Proline; Xylose; Maltose; L-Arabinose; Ni2+; Spermidine; H2S2O3; Carnitine; BET; Ferrichrome; crotonobetaine; Uridine; L-Malate; Citrate; L-Alanine; L-Glutamine; L-Aspartate; L-Cysteine; L-Glutamate; L-Histidine; L-Arginine; L-Lysine; Pyruvate; Glycolate; Acetate; Arsenite; L-Asparagine; Cd2+; CELB; chromate; D-Fructose; Fumarate; Glycine; L-Inositol; LACT; L-Lactate; Amylotriose; Nitrite; Ornithine; L-Rhamnose; Succinate; L-Fucose; D-Lactate; Deoxyuridine; Decanoate; ddca; Myristic acid; tetradecenoate; Palmitate; hexadecenoate; ocdca; octadecenoate; Hexanoate; octanoate; Hg2+; Maltotetraose; Thiamin; Pb; Sulfite; D-Arabinose; CoA; Maltoheptaose; TRHL; Maltodextrin; Nicotinamide; Benzoate; Itaconate; Cytochrome c3+; Ubiquinol-8; Cytochrome c2+; Ubiquinone-8; NADP; mql7; Menaquinone 7; methymenaquinol 7; methylmenaquinone 7; Arsenate; GABA; D-Mannose; D-Mannitol; Stachyose; Deoxycholate; beta-Lactose; Lacto-N-biose; Cholate; (5beta,7alpha,12alpha)-7,12-dihydroxy-3-oxocholan-24-oate; (3beta,5beta,7alpha,12alpha)-3,7,12-trihydroxycholan-24-oate; 5-Methylthio-D-ribose; Propionate; (R)-1,2-Propanediol; 1,2-Propanediol; Acetaldehyde; HCN; DMSO; Methyl sulfide; Ethanol; Formaldehyde; D-Glyceraldehyde; H2O2; H2S; H2; indol; Nitrous oxide; NO; Propanal; (CH3)3NO; MTTL; Methane; CO; Methanol; N2; hn; n-Butanol; Acetone; 1,3-Propanediol; Butyrate; 3-(1H-indol-3-yl)propanoate; Phenylpropanoate; Phloretate; Formate; L-Tyrosine; Neu5Ac; D-Ribose; NAD; 2-Oxoglutarate; 4-Hydroxybenzoate; Taurine; Deoxyguanosine; Oxalate.

Boundary reactions, cytosol, leaves the system: p-Cresol; Biomass.